L-lysine biosynthesis II in an organism or community that the file does not name
Subsystem of GCA_051201525.1 (dienerlab/2026_strain_course), a genome-scale metabolic model of an organism or community that the file does not name. It holds 7 reactions and 5 genes.

1. ATP:L-aspartate 4-phosphotransferase (rxn00337_c0), EC 2.7.2.4
   ATP + L-Aspartate <-> ADP + 4-Phospho-L-aspartate  (cytosol)
   Genes: CP170812_1_1873
   KEGG R00480; MetaNetX MNXR96085

2. L-Aspartate-4-semialdehyde:NADP+ oxidoreductase (phosphorylating) (rxn01643_c0), EC 1.2.1.11
   Phosphate + NADP + L-Aspartate4-semialdehyde <-> H+ + NADPH + 4-Phospho-L-aspartate  (cytosol)
   Genes: CP170812_1_1701
   KEGG R02291; MetaNetX MNXR96039

3. L-Aspartate-4-semialdehyde hydro-lyase (adding pyruvate and cyclizing) (rxn01644_c0), EC 4.3.3.7
   Pyruvate + L-Aspartate4-semialdehyde -> H2O + H+ + (2S,4S)-4-Hydroxy-2,3,4,5-tetrahydrodipicolinate  (cytosol)
   Genes: CP170812_1_1702

4. 2,3,4,5-Tetrahydrodipicolinate:NAD+ oxidoreductase (rxn02928_c0), EC 1.17.1.8
   H+ + NADH + (2S,4S)-4-Hydroxy-2,3,4,5-tetrahydrodipicolinate -> H2O + NAD + tetrahydrodipicolinate  (cytosol)
   Genes: CP170812_1_1703

5. 2,3,4,5-Tetrahydrodipicolinate:NADP+ oxidoreductase (rxn02929_c0), EC 1.17.1.8
   H+ + NADPH + (2S,4S)-4-Hydroxy-2,3,4,5-tetrahydrodipicolinate -> H2O + NADP + tetrahydrodipicolinate  (cytosol)
   Genes: CP170812_1_1703

6. LL-2,6-Diaminoheptanedioate 2-epimerase (rxn01974_c0), EC 5.1.1.7
   LL-2,6-Diaminopimelate <-> meso-2,6-Diaminopimelate  (cytosol)
   Genes: CP170812_1_1220
   KEGG R02735; MetaNetX MNXR97143

7. meso-2,6-diaminoheptanedioate carboxy-lyase (L-lysine-forming) (rxn00313_c0), EC 4.1.1.20
   H+ + meso-2,6-Diaminopimelate -> CO2 + L-Lysine  (cytosol)
   KEGG R00451; MetaNetX MNXR97141

Genes: CP170812_1_1873, CP170812_1_1701, CP170812_1_1702, CP170812_1_1220, CP170812_1_1703